Folate metabolism in Anaerococcus tetradius MJR8151
Subsystem of AGORA2 Anaerococcus tetradius MJR8151, a genome-scale metabolic model of Anaerococcus tetradius MJR8151, version 2.01. It holds 10 reactions and 5 genes.

1. dihydrofolate synthase (DHFS), EC 6.3.2.12
   ATP + Dihydropteroate + L-glutamate => ADP + 7,8-Dihydrofolate + H+ + phosphate  (cytosol)
   Genes: HMPREF3200_RS05620 and HMPREF3200_RS05620

2. dihydrofolate reductase (DHFOR2), EC 1.5.1.3
   7,8-Dihydrofolate + NADP+ <=> Folate + NADPH  (cytosol)
   Genes: HMPREF3200_RS04175

3. Dihydrofolate Reductase (DHFR), EC 1.5.1.3
   7,8-Dihydrofolate + H+ + NADPH <=> NADP+ + 5,6,7,8-Tetrahydrofolate  (cytosol)
   Genes: HMPREF3200_RS04175

4. TetrahydrofolateL-glutamate gamma-ligase (ADP-forming) (FPGS_tm), EC 6.3.2.17
   ATP + L-glutamate + 5,6,7,8-Tetrahydrofolate => ADP + H+ + phosphate + Tetrahydrofolyl-[Glu](2)  (cytosol)
   Genes: HMPREF3200_RS05620 and HMPREF3200_RS05620

5. Formate-Tetrahydrofolate Ligase (FTHFL), EC 6.3.2.17
   ATP + Formate + 5,6,7,8-Tetrahydrofolate => 10-Formyltetrahydrofolate + ADP + phosphate  (cytosol)
   Genes: HMPREF3200_RS02545

6. Folylpolyglutamate Synthetase (10Fthf) (FPGS7), EC 6.3.2.17
   10-Formyltetrahydrofolate + ATP + 4 L-glutamate => 10-formyltetrahydrofolate-[Glu](5) + ADP + 3 H2O + H+ + phosphate  (cytosol)
   Genes: HMPREF3200_RS05620 and HMPREF3200_RS05620

7. Methenyltetrahydrofolate Cyclohydrolase (MTHFC), EC 3.5.4.9
   H2O + 5,10-Methenyltetrahydrofolate <=> 10-Formyltetrahydrofolate + H+  (cytosol)
   Genes: HMPREF3200_RS02545 or (HMPREF3200_RS02205 and HMPREF3200_RS02205)

8. 5-Formethyltetrahydrofolate Cyclo-Ligase (FTHFCL), EC 6.3.3.2
   5-formyltetrahydrofolate(2-) + ATP => ADP + 5,10-Methenyltetrahydrofolate + phosphate  (cytosol)
   Genes: HMPREF3200_RS02715

9. Methylenetetrahydrofolate Dehydrogenase (NADP) (MTHFD), EC 1.5.1.5
   5,10-Methylenetetrahydrofolate + NADP+ <=> 5,10-Methenyltetrahydrofolate + NADPH  (cytosol)
   Genes: HMPREF3200_RS02205 and HMPREF3200_RS02205

10. methylenetetrahydrofolate reductase NADPH2 (METFR), EC 1.5.1.20
   5-Methyltetrahydrofolate + NADP+ <=> 2 H+ + 5,10-Methylenetetrahydrofolate + NADPH  (cytosol)

Genes: HMPREF3200_RS04175, HMPREF3200_RS05620, HMPREF3200_RS02715, HMPREF3200_RS02545, HMPREF3200_RS02205